408139.4 (emmamglass/ProbioticsAndWomensHealth): Biotin metabolism
Organism: Leptospira kmetyi
6 reactions and 7 genes.
The model file names no subsystems; reactions are grouped by the subsystem or pathway that their identifiers have in BiGG, VMH, KEGG or MetaCyc, so a group may be only a fragment of its pathway.
The model names genes by KEGG entries, such as baj:BCTU_367. These are probably homologs, not this organism's own genes.

1. Pimelyl-[Acyl-Carrier Protein] Methyl Ester Hydrolase (rxn16573_c), EC 3.1.1.85
   O-[S-(6-methoxycarbonylhexanoyl)pantetheine-4'-phosphoryl]-L-serine(1-) residue + H2O ⇌ 7-Hydroxy-7-oxoheptanoyl-[acyl-carrier protein] + Methanol  (cytosol)
   Genes: baj:BCTU_367 or thap:FNC98_16405 or seds:AAY24_10335

2. Biotin:CoA ligase (AMP-forming) (rxn00792_c), EC 6.2.1.11, 6.3.4.10, 6.3.4.11
   BIOT + ATP → Biotinyl-5-AMP + PPi  (cytosol)
   Genes: lkm:EFP84_14055

3. Biotinyl-5'-AMP:apo-[carboxylase] ligase (AMP-forming) (rxn06864_c), EC 6.3.4.10, 6.3.4.11, 6.3.4.15
   Apo-[carboxylase] + Biotinyl-5-AMP ⇌ Holo-[carboxylase] + AMP + 2 H+  (cytosol)
   Genes: lkm:EFP84_14055

4. 6-Carboxyhexanoyl-Coa:L-Alanine C-Carboxyhexanoyltransferase (Decarboxylating) (rxn02297_c), EC 2.3.1.47
   Pimeloyl-CoA + L-Alanine + H+ ⇌ 8-Amino-7-oxononanoate + CoA + CO2  (cytosol)
   Genes: lkm:EFP84_01320

5. 7,8-diaminonanoate transaminase (rxn27779_c), EC 2.6.1.62
   8-Amino-7-oxononanoate + S-Adenosyl-L-methionine ⇌ S-Adenosyl-4-methylthio-2-oxobutanoate + 7-8-Diaminononanoate  (cytosol)
   Genes: lkm:EFP84_01330

6. 7,8-Diaminononanoate:carbon-dioxide cyclo-ligase (rxn27785_c), EC 6.3.3.3
   7-8-Diaminononanoate + ATP + CO2 → Dethiobiotin + ADP + Phosphate + 3 H+  (cytosol)
   Genes: lkm:EFP84_01325

Genes: baj:BCTU_367, thap:FNC98_16405, seds:AAY24_10335, lkm:EFP84_01325, lkm:EFP84_14055, lkm:EFP84_01330, lkm:EFP84_01320